Aminoacyl-tRNA biosynthesis in Alistipes ihumii (metagenomic species pangenome msp_0287)
Subsystem of Gut microbiome atlas model msp_0287, a genome-scale metabolic model of Alistipes ihumii (metagenomic species pangenome msp_0287). It holds 18 reactions.
The model file names no subsystems; reactions are grouped by the subsystem or pathway that their identifiers have in BiGG, VMH, KEGG or MetaCyc, so a group may be only a fragment of its pathway.

1. L-Tyrosine:tRNA(Tyr) ligase (AMP-forming), EC 6.1.1.1
   ATP + H+ + L-Tyrosine + tRNA(Tyr) => PPi + AMP + L-Tyrosyl-tRNA(Tyr)  (cytosol)

2. L-Alanine:tRNA(Ala) ligase (AMP-forming), EC 6.1.1.7
   ATP + L-Alanine + H+ + tRNA(Ala) => PPi + AMP + L-Alanyl-tRNA  (cytosol)

3. L-Arginine:tRNA(Arg) ligase (AMP-forming), EC 6.1.1.19
   ATP + L-Arginine + H+ + tRNA(Arg) => PPi + AMP + L-Arginyl-tRNA  (cytosol)

4. L-Asparagine:tRNA(Asn) ligase (AMP-forming), EC 6.1.1.22
   ATP + H+ + L-Asparagine + tRNA(Asn) => PPi + AMP + Asn-tRNA(Asn)  (cytosol)

5. L-Cysteine:tRNA(Cys) ligase (AMP-forming), EC 6.1.1.16
   ATP + H+ + L-Cysteine + tRNA(Cys) => PPi + AMP + L-Cysteinyl-tRNA(Cys)  (cytosol)

6. L-Glutamine:tRNA(Gln) ligase (AMP-forming), EC 6.1.1.18
   ATP + L-Glutamine + H+ + tRNA(Gln) => PPi + AMP + Gln-tRNA(Gln)  (cytosol)

7. Glycine:tRNA(Gly) ligase (AMP-forming), EC 6.1.1.14
   ATP + Glycine + H+ + tRNA(Gly) => PPi + AMP + Glycyl-tRNA(Gly)  (cytosol)

8. L-Histidine:tRNA(His) ligase (AMP-forming), EC 6.1.1.21
   ATP + H+ + L-Histidine + tRNA(His) => PPi + AMP + L-Histidyl-tRNA(His)  (cytosol)

9. L-Isoleucine:tRNA(Ile) ligase (AMP-forming), EC 6.1.1.5
   ATP + H+ + L-Isoleucine + tRNA(Ile) => PPi + AMP + L-Isoleucyl-tRNA(Ile)  (cytosol)

10. L-Leucine:tRNA(Leu) ligase (AMP-forming), EC 6.1.1.4
   ATP + H+ + L-Leucine + tRNA(Leu) => PPi + AMP + L-Leucyl-tRNA  (cytosol)

11. L-Methionine:tRNAMet ligase (AMP-forming), EC 6.1.1.10
   ATP + L-Methionine + H+ + tRNA(Met) => PPi + AMP + L-Methionyl-tRNA  (cytosol)

12. L-Phenylalanine:tRNA(Ala) ligase (AMP-forming), EC 6.1.1.20
   ATP + L-Phenylalanine + H+ + tRNA(Phe) => PPi + AMP + L-Phenylalanyl-tRNA(Phe)  (cytosol)

13. L-Proline:tRNA(Pro) ligase (AMP-forming), EC 6.1.1.15
   ATP + H+ + L-Proline + tRNA(Pro) => PPi + AMP + L-Prolyl-tRNA(Pro)  (cytosol)

14. L-Serine:tRNA(Ser) ligase (AMP-forming), EC 6.1.1.11
   ATP + L-Serine + tRNA(Ser) => PPi + AMP + L-Seryl-tRNA(Ser)  (cytosol)

15. L-Threonine:tRNA(Thr) ligase (AMP-forming), EC 6.1.1.3
   ATP + L-Threonine + tRNA(Thr) => PPi + AMP + L-Threonyl-tRNA(Thr)  (cytosol)

16. L-Tryptophan -tRNA(Trp) ligase (AMP-forming), EC 6.1.1.2
   ATP + L-Tryptophan + H+ + tRNA(Trp) => PPi + AMP + L-Tryptophanyl-tRNA(Trp)  (cytosol)

17. L-Valine:tRNAVal ligase (AMP-forming), EC 6.1.1.9
   ATP + H+ + L-Valine + tRNA(Val) => PPi + AMP + L-Valyl-tRNA(Val)  (cytosol)

18. L-Aspartate:tRNA(Asp) ligase (AMP-forming), EC 6.1.1.12, 6.1.1.23
   ATP + L-Aspartate + H+ + tRNA(Asp) => PPi + AMP + L-Aspartyl-tRNA(Asp)  (cytosol)